AGORA2 Bacillus cereus VD146: Drug metabolism
Organism: Bacillus cereus VD146
8 reactions and 9 genes.

- 5-Aminosalicylic Acid (Mesalamine) + Acetyl-CoA → N-Acetyl-5-Aminosalicylic Acid + Coenzyme A in the cytosol. 5-aminosalicylic acid acetylation, encoded by 1053236.3.3211_48.peg or 1053236.3.4033_48.peg.
- O2 [extracellular space] + R788 (Fostamatinib) [extracellular space] → Carbon dioxide [extracellular space] + proton [cytosol] + hydrogenphosphate [cytosol] + R406 [extracellular space]. Glycerone Phosphate Phosphohydrolase (Fostamatinib), encoded by 1053236.3.3879.peg or 1053236.3.4965.peg.
- Chloramphenicol + proton + Nicotinamide adenine dinucleotide phosphate - reduced ⇌ Water + Nicotinamide adenine dinucleotide phosphate + Nitrosochloramphenicol in the cytosol. Chloramphenicol Microbiota nitroreduction, encoded by 1053236.3.3614.peg or 1053236.3.3880.peg.
- Clonazepam + 3 proton + 3 Nicotinamide adenine dinucleotide phosphate - reduced ⇌ 7-Aminoclonazepam + 2 Water + 3 Nicotinamide adenine dinucleotide phosphate in the cytosol. Clonazepam Microbiota nitroreduction, encoded by 1053236.3.3614.peg or 1053236.3.3880.peg.
- Gemcitabine + Water + proton → 2,2-Difluorodeoxyuridine + Ammonium in the cytosol. Cytidine Deaminase (Gemcitabine), encoded by 1053236.3.2509.peg or 1053236.3.4923.peg.
- 5-Fluorocytosine + Water + proton → 5-Fluorouracil + Ammonium in the cytosol. Cytosine Deaminase (5-Fluorocytosine), encoded by 1053236.3.5101.peg.
- Acetyl-CoA + Isoniazid ⇌ N-Acetylisoniazid + Coenzyme A in the cytosol. 5-aminosalicylic acid acetylation, encoded by 1053236.3.3211_48.peg or 1053236.3.4033_48.peg.
- 3 proton + 3 Nicotinamide adenine dinucleotide phosphate - reduced + Nitrazepam, Benzalin, Neozepam ⇌ 7-Amino Nitrozepam + 2 Water + 3 Nicotinamide adenine dinucleotide phosphate in the cytosol. Nitrazepam Microbiota nitroreduction, encoded by 1053236.3.3614.peg or 1053236.3.3880.peg.

Genes: 1053236.3.3211_48.peg, 1053236.3.4033_48.peg, 1053236.3.3879.peg, 1053236.3.4965.peg, 1053236.3.3614.peg, 1053236.3.3880.peg, 1053236.3.2509.peg, 1053236.3.4923.peg, 1053236.3.5101.peg